Pathway: Arginine and proline metabolism - Vibrio cholerae O1 2010EL-1786
KEGG pathway vce00330
Organism: Vibrio cholerae O1 2010EL-1786 (Prokaryotes > Bacteria > other Gammaproteobacteria > Vibrio)
Derived from the reference map by orthology, which does not show that the pathway is active here.
Class: Metabolism > Amino acid metabolism

Proline biosynthesis, glutamate => proline (module M00015, complete in this genome):
1) L-Glutamate => L-Glutamyl 5-phosphate. ATP + L-Glutamate <=> ADP + L-Glutamyl 5-phosphate (R00239, EC 2.7.2.11). Catalysed by glutamate 5-kinase: proB (Vch1786_I1766).
2) L-Glutamyl 5-phosphate => L-Glutamate 5-semialdehyde. L-Glutamate 5-semialdehyde + Orthophosphate + NADP+ <=> L-Glutamyl 5-phosphate + NADPH + H+ (R03313, EC 1.2.1.41). Catalysed by glutamate-5-semialdehyde dehydrogenase: proA (Vch1786_I1765).
3) L-Glutamate 5-semialdehyde <=> (S)-1-Pyrroline-5-carboxylate. L-Glutamate 5-semialdehyde <=> (S)-1-Pyrroline-5-carboxylate + H2O (R03314). Non-enzymatic.
4) (S)-1-Pyrroline-5-carboxylate <=> L-Proline. L-Proline + NADP+ <=> (S)-1-Pyrroline-5-carboxylate + NADPH + H+ (R01251, EC 1.5.1.2). Catalysed by pyrroline-5-carboxylate reductase: Vch1786_I2781.

Proline degradation, proline => glutamate (module M00970, complete in this genome):
1) L-Proline => (S)-1-Pyrroline-5-carboxylate. L-Proline + Quinone <=> (S)-1-Pyrroline-5-carboxylate + Hydroquinone (R01253, EC 1.5.5.2). Catalysed by RHH-type transcriptional regulator, proline utilization regulon repressor / proline dehydrogenase / delta 1-pyrroline-5-carboxylate dehydrogenase: Vch1786_II0759.
2) (S)-1-Pyrroline-5-carboxylate <=> L-Glutamate 5-semialdehyde. L-Glutamate 5-semialdehyde <=> (S)-1-Pyrroline-5-carboxylate + H2O (R03314). Non-enzymatic.
3) L-Glutamate 5-semialdehyde => L-Glutamate. L-Glutamate 5-semialdehyde + NADP+ + H2O <=> L-Glutamate + NADPH + H+ (R13148, EC 1.2.1.88). Catalysed by RHH-type transcriptional regulator, proline utilization regulon repressor / proline dehydrogenase / delta 1-pyrroline-5-carboxylate dehydrogenase: Vch1786_II0759.

Arginine succinyltransferase pathway, arginine => glutamate (module M00879, partly present):
1) L-Arginine => N2-Succinyl-L-arginine. Succinyl-CoA + L-Arginine <=> CoA + N2-Succinyl-L-arginine (R00832, EC 2.3.1.109). Catalysed by arginine N-succinyltransferase: Vch1786_I2112.
2) N2-Succinyl-L-arginine => N2-Succinyl-L-ornithine. Reaction R04189. No gene is listed for this step.
3) N2-Succinyl-L-ornithine => N-Succinyl-L-glutamate 5-semialdehyde. Reaction R04217. No gene is listed for this step.
4) N-Succinyl-L-glutamate 5-semialdehyde => N-Succinyl-L-glutamate. N-Succinyl-L-glutamate 5-semialdehyde + NAD+ + H2O <=> N-Succinyl-L-glutamate + NADH + H+ (R05049, EC 1.2.1.71). Catalysed by succinylglutamic semialdehyde dehydrogenase: astD (Vch1786_I2111).
5) N-Succinyl-L-glutamate => L-Glutamate. N-Succinyl-L-glutamate + H2O <=> L-Glutamate + Succinate (R00411, EC 3.5.1.96). Catalysed by succinylglutamate desuccinylase: astE (Vch1786_I0747).

Polyamine biosynthesis, arginine => agmatine => putrescine => spermidine (module M00133, partly present):
1) L-Arginine => Agmatine. L-Arginine <=> Agmatine + CO2 (R00566, EC 4.1.1.19). Catalysed by arginine decarboxylase: Vch1786_II0505.
2) Agmatine => Putrescine. Agmatine + H2O <=> Putrescine + Urea (R01157, EC 3.5.3.11). Catalysed by agmatinase: speB (Vch1786_II0504).
3) New starting compound: S-Adenosyl-L-methionine => S-Adenosylmethioninamine. Reaction R00178. No gene is listed for this step.
4) S-Adenosylmethioninamine + Putrescine => Spermidine. Reaction R01920. No gene is listed for this step.

Further reactions:
- N4-Acetylaminobutanal => 4-Acetamidobutanoate. N4-Acetylaminobutanal + NAD+ + H2O <=> 4-Acetamidobutanoate + NADH + H+ (R05050, EC 1.2.1.3). Catalysed by aldehyde dehydrogenase (NAD+): Vch1786_I0326.
- (S)-1-Pyrroline-5-carboxylate <=> L-Proline. L-Proline + NAD+ <=> (S)-1-Pyrroline-5-carboxylate + NADH + H+ (R01248, EC 1.5.1.2). Catalysed by pyrroline-5-carboxylate reductase: Vch1786_I2781.
- L-Ornithine => Putrescine. L-Ornithine <=> Putrescine + CO2 (R00670, EC 4.1.1.17). Catalysed by ornithine decarboxylase: speF (Vch1786_II0749).
- 4-Aminobutyraldehyde => 4-Aminobutanoate. 4-Aminobutyraldehyde + NADP+ + H2O <=> 4-Aminobutanoate + NADPH + H+ (R01986, EC 1.2.1.3). Catalysed by aldehyde dehydrogenase (NAD+): Vch1786_I0326.
- 4-Aminobutyraldehyde => 4-Aminobutanoate. 4-Aminobutyraldehyde + NAD+ + H2O <=> 4-Aminobutanoate + NADH + H+ (R02549, EC 1.2.1.3). Catalysed by aldehyde dehydrogenase (NAD+): Vch1786_I0326.
- Putrescine => N-Acetylputrescine. Acetyl-CoA + Putrescine <=> CoA + N-Acetylputrescine (R01154, EC 2.3.1.57). Catalysed by diamine N-acetyltransferase: speG (Vch1786_II0634).
- L-Aspartate 4-semialdehyde + Putrescine => Carboxyspermidine. Putrescine + L-Aspartate 4-semialdehyde + NADPH + H+ <=> Carboxyspermidine + H2O + NADP+ (R09079, EC 1.5.1.43). Catalysed by carboxynorspermidine synthase: Vch1786_I1124.
- Carboxyspermidine => Spermidine. Carboxyspermidine <=> Spermidine + CO2 (R09081, EC 4.1.1.96). Catalysed by carboxynorspermidine decarboxylase: nspC (Vch1786_I1123).
- L-Glutamate 5-semialdehyde => L-Glutamate. L-Glutamate 5-semialdehyde + NAD+ + H2O <=> L-Glutamate + NADH + H+ (R00245, EC 1.2.1.88). Catalysed by RHH-type transcriptional regulator, proline utilization regulon repressor / proline dehydrogenase / delta 1-pyrroline-5-carboxylate dehydrogenase: Vch1786_II0759.
- (S)-1-Pyrroline-5-carboxylate => L-Glutamate. (S)-1-Pyrroline-5-carboxylate + NAD+ + 2 H2O <=> L-Glutamate + NADH + H+ (R00707, EC 1.2.1.88). Catalysed by RHH-type transcriptional regulator, proline utilization regulon repressor / proline dehydrogenase / delta 1-pyrroline-5-carboxylate dehydrogenase: Vch1786_II0759.
- L-1-Pyrroline-3-hydroxy-5-carboxylate => Hydroxyproline. Hydroxyproline + NAD+ <=> L-1-Pyrroline-3-hydroxy-5-carboxylate + NADH + H+ (R03291, EC 1.5.1.2). Catalysed by pyrroline-5-carboxylate reductase: Vch1786_I2781.
- L-1-Pyrroline-3-hydroxy-5-carboxylate => Hydroxyproline. Hydroxyproline + NADP+ <=> L-1-Pyrroline-3-hydroxy-5-carboxylate + NADPH + H+ (R03293, EC 1.5.1.2). Catalysed by pyrroline-5-carboxylate reductase: Vch1786_I2781.
- L-4-Hydroxyglutamate semialdehyde => L-erythro-4-Hydroxyglutamate. L-erythro-4-Hydroxyglutamate + NADH + H+ <=> L-4-Hydroxyglutamate semialdehyde + NAD+ + H2O (R05051, EC 1.2.1.88). Catalysed by RHH-type transcriptional regulator, proline utilization regulon repressor / proline dehydrogenase / delta 1-pyrroline-5-carboxylate dehydrogenase: Vch1786_II0759.
- L-erythro-4-Hydroxyglutamate => (4R)-4-Hydroxy-2-oxoglutarate. L-erythro-4-Hydroxyglutamate + 2-Oxoglutarate <=> (4R)-4-Hydroxy-2-oxoglutarate + L-Glutamate (R05052, EC 2.6.1.1). Catalysed by aspartate aminotransferase: Vch1786_II0203.
- L-1-Pyrroline-3-hydroxy-5-carboxylate => L-erythro-4-Hydroxyglutamate. L-1-Pyrroline-3-hydroxy-5-carboxylate + NAD+ + 2 H2O <=> L-erythro-4-Hydroxyglutamate + NADH + H+ (R04444, EC 1.2.1.88). Catalysed by RHH-type transcriptional regulator, proline utilization regulon repressor / proline dehydrogenase / delta 1-pyrroline-5-carboxylate dehydrogenase: Vch1786_II0759.
- L-1-Pyrroline-3-hydroxy-5-carboxylate => L-erythro-4-Hydroxyglutamate. L-1-Pyrroline-3-hydroxy-5-carboxylate + NADP+ + 2 H2O <=> L-erythro-4-Hydroxyglutamate + NADPH + H+ (R04445, EC 1.2.1.88). Catalysed by RHH-type transcriptional regulator, proline utilization regulon repressor / proline dehydrogenase / delta 1-pyrroline-5-carboxylate dehydrogenase: Vch1786_II0759.
- 1,3-Diaminopropane + L-Aspartate 4-semialdehyde => Carboxynorspermidine. 1,3-Diaminopropane + L-Aspartate 4-semialdehyde + NADPH + H+ <=> Carboxynorspermidine + H2O + NADP+ (R09080, EC 1.5.1.43). Catalysed by carboxynorspermidine synthase: Vch1786_I1124.
- Carboxynorspermidine => Norspermidine. Carboxynorspermidine <=> Norspermidine + CO2 (R09082, EC 4.1.1.96). Catalysed by carboxynorspermidine decarboxylase: nspC.

Compounds on the reference map, across all species:
Peptide; S-Adenosyl-L-methionine; Pyruvate; L-Glutamate; Glyoxylate; L-Arginine; L-Ornithine; Urea; Putrescine; L-Proline; Agmatine; Sarcosine; p-Coumaroyl-CoA; Creatine; Spermidine; 4-Aminobutanoate; Feruloyl-CoA; 5-Aminopentanoate; N-Carbamoylputrescine; L-Aspartate 4-semialdehyde; Nitric oxide; 4-Aminobutyraldehyde; Guanidinoacetate; Spermine; D-Proline; Creatinine; Homocarnosine; 1,3-Diaminopropane; 4-Guanidinobutanoate; N-Carbamoylsarcosine; 5-Amino-2-oxopentanoic acid; S-Adenosylmethioninamine; Hydroxyproline; L-Glutamate 5-semialdehyde; N-Acetyl-L-glutamate 5-semialdehyde; Nopaline; Phosphocreatine; N-Methylhydantoin; 4-Guanidinobutanal; N-Acetylputrescine; 4-Acetamidobutanoate; 4-Guanidinobutanamide; Phosphoguanidinoacetate; L-Glutamyl 5-phosphate; N2-Succinyl-L-arginine; Norspermidine; N2-Succinyl-L-ornithine; 1-Pyrroline-2-carboxylate; 5-Guanidino-2-oxopentanoate; (S)-1-Pyrroline-5-carboxylate; Octopine; L-1-Pyrroline-3-hydroxy-5-carboxylate; trans-3-Hydroxy-L-proline; N-Succinyl-L-glutamate; N-Succinyl-L-glutamate 5-semialdehyde; N(omega)-Hydroxyarginine; N4-Acetylaminobutanal; L-4-Hydroxyglutamate semialdehyde; L-Arginine phosphate; (4R)-4-Hydroxy-2-oxoglutarate; L-erythro-4-Hydroxyglutamate; Feruloylputrescine; gamma-L-Glutamylputrescine; gamma-Glutamyl-gamma-aminobutyraldehyde; 4-(L-gamma-Glutamylamino)butanoate; Carboxyspermidine; Carboxynorspermidine; p-Coumaroylputrescine; cis-3-Hydroxy-L-proline

Modules complete in this genome:
- Proline biosynthesis, glutamate => proline (M00015)
- Proline degradation, proline => glutamate (M00970)

Related pathways:
- Citrate cycle (TCA cycle); Arginine biosynthesis; Alanine, aspartate and glutamate metabolism; Glycine, serine and threonine metabolism; Cysteine and methionine metabolism; Lysine degradation; beta-Alanine metabolism; D-Amino acid metabolism; Glutathione metabolism; Glyoxylate and dicarboxylate metabolism; Butanoate metabolism; Pantothenate and CoA biosynthesis
